One subsystem of MGYG000313469.gff (ParkinsonLab/ChickenGIT_modeling), a genome-scale metabolic model of an organism or community that the file does not name: 18 reactions and 12 genes.

1. (S)-malate:NAD+ oxidoreductase (decarboxylating), EC 1.1.1.38
   NAD + L-Malate → CO2 + Pyruvate + NADH  (cytosol)
   Genes: MGYG000313469_1_1596_2720

2. (S)-Malate:NADP+ oxidoreductase(oxaloacetate-decarboxylating), EC 1.1.1.40
   NADP + L-Malate → NADPH + CO2 + Pyruvate  (cytosol)
   Genes: MGYG000313469_1_1551_2717

3. oxaloacetate carboxy-lyase (pyruvate-forming), EC 4.1.1.112, 4.1.1.3, 7.2.4.2
   H+ + Oxaloacetate → CO2 + Pyruvate  (cytosol)
   Genes: ((MGYG000313469_14_28680_29696 or MGYG000313469_98_3322_2195) and MGYG000313469_98_2131_788) or MGYG000313469_1_1551_2717

4. D-Fructose-1,6-bisphosphate 1-phosphohydrolase, EC 3.1.3.11
   H2O + D-fructose-1,6-bisphosphate → Phosphate + D-fructose-6-phosphate  (cytosol)
   Genes: MGYG000313469_65_10841_8943

5. D-glucose-6-phosphate aldose-ketose-isomerase, EC 5.3.1.9
   D-glucose-6-phosphate ⇌ D-fructose-6-phosphate  (cytosol)
   Genes: MGYG000313469_19_16367_15084

6. beta-D-Glucose 6-phosphate ketol-isomerase, EC 5.3.1.9
   beta-D-Glucose 6-phosphate ⇌ D-fructose-6-phosphate  (cytosol)
   Genes: MGYG000313469_19_16367_15084

7. D-fructose-1,6-bisphosphate D-glyceraldehyde-3-phosphate-lyase (glycerone-phosphate-forming), EC 4.1.2.13, 4.1.2.7
   D-fructose-1,6-bisphosphate ⇌ Glycerone-phosphate + Glyceraldehyde3-phosphate  (cytosol)
   Genes: MGYG000313469_13_15807_16733

8. D-glyceraldehyde-3-phosphate aldose-ketose-isomerase, EC 5.3.1.1
   Glyceraldehyde3-phosphate ⇌ Glycerone-phosphate  (cytosol)
   Genes: MGYG000313469_3_8451_9188

9. Sedoheptulose 1,7-bisphosphate D-glyceraldehyde-3-phosphate-lyase, EC 4.1.2.13, 4.1.2.7
   Sedoheptulose 1,7-bisphosphate ⇌ Glycerone-phosphate + D-Erythrose4-phosphate  (cytosol)
   Genes: MGYG000313469_13_15807_16733

10. D-Fructose 1-phosphate D-glyceraldehyde-3-phosphate-lyase, EC 4.1.2.13, 4.1.2.7
   D-fructose-1-phosphate ⇌ Glycerone-phosphate + D-Glyceraldehyde  (cytosol)
   Genes: MGYG000313469_13_15807_16733

11. beta-D-fructose-1,6-bisphosphate D-glyceraldehyde-3-phosphate-lyase (glycerone-phosphate-forming), EC 4.1.2.13, 4.1.2.7
   1,6-di-O-phosphonato-beta-D-fructofuranose ⇌ Glycerone-phosphate + Glyceraldehyde3-phosphate  (cytosol)
   Genes: MGYG000313469_13_15807_16733

12. D-Glyceraldehyde-3-phosphate:NAD+ oxidoreductase(phosphorylating), EC 1.2.1.12
   Phosphate + NAD + Glyceraldehyde3-phosphate ⇌ H+ + NADH + 1,3-Bisphospho-D-glycerate  (cytosol)
   Genes: MGYG000313469_13_17368_18375

13. ATP:3-phospho-D-glycerate 1-phosphotransferase, EC 2.7.2.3
   ATP + 3-Phosphoglycerate ⇌ ADP + 1,3-Bisphospho-D-glycerate  (cytosol)
   Genes: MGYG000313469_3_6482_7792

14. 2-Phospho-D-glycerate 2,3-phosphomutase, EC 5.4.2.12
   2-Phospho-D-glycerate ⇌ 3-Phosphoglycerate  (cytosol)
   Genes: MGYG000313469_3_9285_10853

15. alpha-D-Glucose 6-phosphate ketol-isomerase, EC 5.3.1.9
   D-glucose-6-phosphate ⇌ beta-D-Glucose 6-phosphate  (cytosol)
   Genes: MGYG000313469_19_16367_15084

16. alpha-D-Glucose 6-phosphate ketol-isomerase, EC 5.3.1.9
   6-O-phosphonato-alpha-D-glucopyranose ⇌ 6-O-phosphonato-beta-D-fructofuranose  (cytosol)
   Genes: MGYG000313469_19_16367_15084

17. beta-D-Fructose 1,6-bisphosphate 1-phosphohydrolase, EC 3.1.3.11
   H2O + 1,6-di-O-phosphonato-beta-D-fructofuranose → Phosphate + 6-O-phosphonato-beta-D-fructofuranose  (cytosol)
   Genes: MGYG000313469_65_10841_8943

18. Fructose-bisphosphatase, EC 3.1.3.11
   H2O + 1,6-di-O-phosphonato-beta-D-fructofuranose → Phosphate + D-fructose-6-phosphate  (cytosol)
   Genes: MGYG000313469_65_10841_8943

Genes: MGYG000313469_1_1596_2720, MGYG000313469_1_1551_2717, MGYG000313469_14_28680_29696, MGYG000313469_98_3322_2195, MGYG000313469_98_2131_788, MGYG000313469_65_10841_8943, MGYG000313469_19_16367_15084, MGYG000313469_3_8451_9188, MGYG000313469_13_17368_18375, MGYG000313469_13_15807_16733, MGYG000313469_3_6482_7792, MGYG000313469_3_9285_10853

Subsystem: gluconeogenesis I